Cardiolipin Biosynthesis CL(18:0/22:6(4Z,7Z,10Z,13Z,16Z,19Z)/22:5(7Z,10Z,13Z,16Z,19Z)/22:5(7Z,10Z,13Z,16Z,19Z)) (SMP0093874, PW094895)

Organism: Rattus norvegicus
Category: Metabolic

Description
Cardiolipin (CL) is an important component of the inner mitochondrial membrane where it constitutes about 20% of the total lipid composition. It is essential for the optimal function of numerous enzymes that are involved in mitochondrial energy metabolism (Wikipedia). Cardiolipin biosynthesis occurs mainly in the mitochondria, but there also exists an alternative synthesis route for CDP-diacylglycerol that takes place in the endoplasmic reticulum. This second route may supplement this pathway. All membrane-localized enzymes are coloured dark green in the image. First, dihydroxyacetone phosphate (or glycerone phosphate) from glycolysis is used by the cytosolic enzyme glycerol-3-phosphate dehydrogenase [NAD(+)] to synthesize sn-glycerol 3-phosphate. Second, the mitochondrial outer membrane enzyme glycerol-3-phosphate acyltransferase esterifies an acyl-group to the sn-1 position of sn-glycerol 3-phosphate to form 1-acyl-sn-glycerol 3-phosphate (lysophosphatidic acid or LPA). Third, the enzyme 1-acyl-sn-glycerol-3-phosphate acyltransferase converts LPA into phosphatidic acid (PA or 1,2-diacyl-sn-glycerol 3-phosphate) by esterifying an acyl-group to the sn-2 position of the glycerol backbone. PA is then transferred to the inner mitochondrial membrane to continue cardiolipin synthesis. Fourth, magnesium-dependent phosphatidate cytidylyltransferase catalyzes the conversion of PA into CDP-diacylglycerol. Fifth, CDP-diacylglycerol--glycerol-3-phosphate 3-phosphatidyltransferase synthesizes phosphatidylglycerophosphate (PGP). Sixth, phosphatidylglycerophosphatase and protein-tyrosine phosphatase dephosphorylates PGP to form phosphatidylglycerol (PG). Last, cardiolipin synthase catalyzes the synthesis of cardiolipin by transferring a phosphatidyl group from a second CDP-diacylglycerol to PG. It requires a divalent metal cation cofactor.

Reactions
1. NADH + Dihydroxyacetone phosphate + Hydrogen Ion => NAD + Glycerol 3-phosphate; enzyme: Glycerol-3-phosphate dehydrogenase [NAD(+)], cytoplasmic (Gpd1l)
2. Stearoyl-CoA + Glycerol 3-phosphate => Coenzyme A + LPA(18:0/0:0); enzyme: Glycerol-3-phosphate acyltransferase 2, mitochondrial (Gpat2)
3. Docosahexaenoyl-CoA + LPA(18:0/0:0) => Coenzyme A + PA(18:0/22:6(4Z,7Z,10Z,13Z,16Z,19Z)); enzyme: 1-acylglycerol-3-phosphate O-acyltransferase 1
4. Transport: PA(18:0/22:6(4Z,7Z,10Z,13Z,16Z,19Z)) [Mitochondrial Outer Membrane] => PA(18:0/22:6(4Z,7Z,10Z,13Z,16Z,19Z)) [Mitochondrial Inner Membrane]
5. Cytidine triphosphate + PA(18:0/22:6(4Z,7Z,10Z,13Z,16Z,19Z)) => CDP-DG(18:0/22:6(4Z,7Z,10Z,13Z,16Z,19Z)) + Pyrophosphate; enzyme: Phosphatidate cytidylyltransferase (Cds2); EC 2.7.7.41
6. CDP-DG(18:0/22:6(4Z,7Z,10Z,13Z,16Z,19Z)) + Glycerol 3-phosphate => Cytidine monophosphate + PGP(18:0/22:6(4Z,7Z,10Z,13Z,16Z,19Z)); enzyme: CDP-diacylglycerol--glycerol-3-phosphate 3-phosphatidyltransferase (Pgs1); EC 2.7.8.5
7. Water + PGP(18:0/22:6(4Z,7Z,10Z,13Z,16Z,19Z)) => PG(18:0/22:6(4Z,7Z,10Z,13Z,16Z,19Z)) + Phosphate; enzyme: Phosphatidylglycerophosphatase and protein-tyrosine phosphatase 1 (Ptpmt1)
8. PG(18:0/22:6(4Z,7Z,10Z,13Z,16Z,19Z)) + CDP-DG(22:5(7Z,10Z,13Z,16Z,19Z)/22:5(7Z,10Z,13Z,16Z,19Z)) => Cytidine monophosphate + CL(18:0/22:6(4Z,7Z,10Z,13Z,16Z,19Z)/22:5(7Z,10Z,13Z,16Z,19Z)/22:5(7Z,10Z,13Z,16Z,19Z)); enzyme: Cardiolipin synthase (CMP-forming) (Crls1)

Linked pathways
Glycolysis via Dihydroxyacetone phosphate

Proteins
Phosphatidate cytidylyltransferase (Cds2, G3V8W2); Phosphatidylglycerophosphatase and protein-tyrosine phosphatase 1 (Ptpmt1, G3V7B6); CDP-diacylglycerol--glycerol-3-phosphate 3-phosphatidyltransferase (Pgs1, D4A5W8); Cardiolipin synthase (CMP-forming) (Crls1, Q5U2V5); Glycerol-3-phosphate dehydrogenase [NAD(+)] (Gpd1l, D3ZAP9); Glycerol-3-phosphate acyltransferase 2, mitochondrial (Gpat2, D3ZI76); 1-acylglycerol-3-phosphate O-acyltransferase 1

Metabolites
CDP-DG(18:0/22:6(4Z,7Z,10Z,13Z,16Z,19Z)); CDP-DG(22:5(7Z,10Z,13Z,16Z,19Z)/22:5(7Z,10Z,13Z,16Z,19Z)); CL(18:0/22:6(4Z,7Z,10Z,13Z,16Z,19Z)/22:5(7Z,10Z,13Z,16Z,19Z)/22:5(7Z,10Z,13Z,16Z,19Z)); Coenzyme A; Cytidine monophosphate; Cytidine triphosphate; Dihydroxyacetone phosphate; Docosahexaenoyl-CoA; Glycerol 3-phosphate; Hydrogen Ion; LPA(18:0/0:0); NAD; NADH; PA(18:0/22:6(4Z,7Z,10Z,13Z,16Z,19Z)); PG(18:0/22:6(4Z,7Z,10Z,13Z,16Z,19Z)); PGP(18:0/22:6(4Z,7Z,10Z,13Z,16Z,19Z)); Phosphate; Pyrophosphate; Stearoyl-CoA; Water